YL27 (AGStecher/OMM12-Resource): Entner-Doudoroff pathway III (semi-phosphorylative)
Organism: an organism or community that the file does not name
16 reactions and 7 genes.

1. 2-phospho-D-glycerate hydro-lyase (phosphoenolpyruvate-forming) (rxn00459_c0), EC 4.2.1.11
   2-Phospho-D-glycerate <-> H2O + Phosphoenolpyruvate  (cytosol)
   Genes: QQR08101_1
   KEGG R00658; MetaNetX MNXR97932

2. ATP:pyruvate 2-O-phosphotransferase (rxn00148_c0), EC 2.7.1.40
   H+ + ADP + Phosphoenolpyruvate -> Pyruvate + ATP  (cytosol)
   Genes: QQR08630_1
   KEGG R00200; MetaNetX MNXR103371

3. 2-dehydro-3-deoxy-D-galactonate-6-phosphate D-glyceraldehyde-3-phosphate-lyase (pyruvate-forming) (rxn00783_c0), EC 4.1.2.55, 4.1.2.14
   2-Dehydro-3-deoxy-D-galactonate 6-phosphate <-> Pyruvate + Glyceraldehyde3-phosphate  (cytosol)
   KEGG R01064; MetaNetX MNXR97220

4. 2-dehydro-3-deoxy-D-gluconate-6-phosphate D-glyceraldehyde-3-phosphate-lyase (rxn03884_c0), EC 4.1.2.55, 4.1.2.14
   2-Keto-3-deoxy-6-phosphogluconate <-> Pyruvate + Glyceraldehyde3-phosphate  (cytosol)
   KEGG R05605; MetaNetX MNXR97897

5. D-4-Hydroxy-2-oxoglutarate glyoxylate-lyase (rxn15044_c0), EC 4.1.1.112, 4.1.1.3, 7.2.4.2
   (2R)-2-hydroxy-4-oxopentanedioate <-> Pyruvate + Glyoxalate  (cytosol)
   Genes: QQR09983_1 and QQR10397_1

6. GTP:pyruvate 2-O-phosphotransferase (rxn00304_c0), EC 2.7.1.40
   H+ + Phosphoenolpyruvate + GDP -> Pyruvate + GTP  (cytosol)
   Genes: QQR08630_1
   KEGG R00430; MetaNetX MNXR100460

7. CTP:pyruvate 2-O-phosphotransferase (rxn00411_c0), EC 2.7.1.40
   H+ + Phosphoenolpyruvate + CDP -> Pyruvate + CTP  (cytosol)
   Genes: QQR08630_1
   KEGG R00572; MetaNetX MNXR103373

8. UTP:pyruvate 2-O-phosphotransferase (rxn00460_c0), EC 2.7.1.40
   H+ + UDP + Phosphoenolpyruvate -> Pyruvate + UTP  (cytosol)
   Genes: QQR08630_1
   KEGG R00659; MetaNetX MNXR103372

9. ITP:pyruvate 2-O-phosphotransferase (rxn00517_c0), EC 2.7.1.40
   H+ + Phosphoenolpyruvate + IDP -> Pyruvate + ITP  (cytosol)
   Genes: QQR08630_1
   KEGG R00724; MetaNetX MNXR103374

10. dATP:pyruvate 2-O-phosphotransferase (rxn00840_c0), EC 2.7.1.40
   H+ + Phosphoenolpyruvate + dADP -> Pyruvate + dATP  (cytosol)
   Genes: QQR08630_1
   KEGG R01138; MetaNetX MNXR97145

11. dGTP:pyruvate 2-O-phosphotransferase (rxn01354_c0), EC 2.7.1.40
   H+ + Phosphoenolpyruvate + dGDP -> Pyruvate + dGTP  (cytosol)
   Genes: QQR08630_1
   KEGG R01858; MetaNetX MNXR95613

12. NTP:pyruvate O2-phosphotransferase (rxn01667_c0), EC 2.7.1.40
   H+ + Phosphoenolpyruvate + NDP -> Pyruvate + NTP  (cytosol)
   Genes: QQR08630_1
   KEGG R02320; MetaNetX MNXR107441

13. 2-Phospho-D-glycerate 2,3-phosphomutase (rxn01106_c0), EC 5.4.2.12
   2-Phospho-D-glycerate <-> 3-Phosphoglycerate  (cytosol)
   Genes: QQR08586_1 or QQR09927_1
   KEGG R01518; MetaNetX MNXR102547

14. ATP:2-dehydro-3-deoxy-D-gluconate 6-phosphotransferase (rxn01123_c0), EC 2.7.1.178, 2.7.1.45
   ATP + 2-keto-3-deoxygluconate -> H+ + ADP + 2-Keto-3-deoxy-6-phosphogluconate  (cytosol)
   Genes: QQR09523_1
   MetaNetX MNXR97216

15. 3-Phospho-D-erythronate hydro-lyase (rxn02936_c0), EC 4.2.1.11
   3-Phospho-D-erythronate <-> H2O + Phosphoenol-4-deoxy-3-tetrulosonate  (cytosol)
   Genes: QQR08101_1
   KEGG R04206; MetaNetX MNXR108733

16. ATP:2-dehydro-3-deoxy-D-gluconate 6-phosphotransferase (rxn15220_c0), EC 2.7.1.178, 2.7.1.45
   ATP + 2-keto-3-deoxygluconate -> H+ + ADP + 2-Dehydro-3-deoxy-D-galactonate 6-phosphate  (cytosol)
   Genes: QQR09523_1

Genes: QQR08630_1, QQR08101_1, QQR08586_1, QQR09927_1, QQR09523_1, QQR09983_1, QQR10397_1